Cardiolipin Biosynthesis CL(i-13:0/a-21:0/a-13:0/i-17:0) (SMP0056263, PW057181)

Organism: Homo sapiens
Category: Disease

Description
Cardiolipin (CL) is an important component of the inner mitochondrial membrane where it constitutes about 20% of the total lipid composition. It is essential for the optimal function of numerous enzymes that are involved in mitochondrial energy metabolism. (Wikipedia) Cardiolipin biosynthesis occurs mainly in the mitochondria, but there also exists an alternative synthesis route for CDP-diacylglycerol that takes place in the endoplasmic reticulum. This second route may supplement this pathway. All membrane-localized enzymes are coloured dark green in the image. First, dihydroxyacetone phosphate (or glycerone phosphate) from glycolysis is used by the cytosolic enzyme glycerol-3-phosphate dehydrogenase [NAD(+)] to synthesize sn-glycerol 3-phosphate. Second, the mitochondrial outer membrane enzyme glycerol-3-phosphate acyltransferase esterifies an acyl-group to the sn-1 position of sn-glycerol 3-phosphate to form 1-acyl-sn-glycerol 3-phosphate (lysophosphatidic acid or LPA). Third, the enzyme 1-acyl-sn-glycerol-3-phosphate acyltransferase converts LPA into phosphatidic acid (PA or 1,2-diacyl-sn-glycerol 3-phosphate) by esterifying an acyl-group to the sn-2 position of the glycerol backbone. PA is then transferred to the inner mitochondrial membrane to continue cardiolipin synthesis. Fourth, magnesium-dependent phosphatidate cytidylyltransferase catalyzes the conversion of PA into CDP-diacylglycerol. Fifth, CDP-diacylglycerol--glycerol-3-phosphate 3-phosphatidyltransferase synthesizes phosphatidylglycerophosphate (PGP). Sixth, phosphatidylglycerophosphatase and protein-tyrosine phosphatase dephosphorylates PGP to form phosphatidylglycerol (PG). Last, cardiolipin synthase catalyzes the synthesis of cardiolipin by transferring a phosphatidyl group from a second CDP-diacylglycerol to PG. It requires a divalent metal cation cofactor. Newly synthesized cardiolipins undergo remodeling, a process carried out by the enzyme tafazzin. A mutated tafazzin gene disrupts this post-synthetic remodeling and causes Barth syndrome (BTHS), an X-linked human disease (PMID: 16973164). BTHS patients seem to lack acyl specificity and consequently, many potential cardiolipin species can exist (PMID: 16226238).

Proteins
Phosphatidate cytidylyltransferase 2 (CDS2, O95674); Cardiolipin synthase (CRLS1, Q9UJA2); CDP-diacylglycerol--glycerol-3-phosphate 3-phosphatidyltransferase, mitochondrial (PGS1, Q32NB8); Glycerol-3-phosphate acyltransferase 1, mitochondrial (GPAM, Q9HCL2); Glycerol-3-phosphate dehydrogenase [NAD(+)], cytoplasmic (GPD1, P21695); Phosphatidylglycerophosphatase and protein-tyrosine phosphatase 1 (PTPMT1, Q8WUK0); 1-acyl-sn-glycerol-3-phosphate acyltransferase epsilon (AGPAT5, Q9NUQ2)

Metabolites
Anteisoheneicosanoyl-CoA; CDP-DG(a-13:0/i-17:0); CDP-DG(i-13:0/a-21:0); CL(i-13:0/a-21:0/a-13:0/i-17:0); Coenzyme A; Cytidine monophosphate; Cytidine triphosphate; Dihydroxyacetone phosphate; Glycerol 3-phosphate; Hydrogen Ion; Isotridecanoyl-CoA; LPA(i-13:0/0:0); NAD; NADH; PA(i-13:0/a-21:0); PG(i-13:0/a-21:0); PGP(i-13:0/a-21:0); Phosphate; Pyrophosphate; Water

Reactions and transport
1. NADH + Dihydroxyacetone phosphate + Hydrogen Ion => NAD + Glycerol 3-phosphate; catalysed by Glycerol-3-phosphate dehydrogenase [NAD(+)], cytoplasmic (GPD1)
2. Isotridecanoyl-CoA + Glycerol 3-phosphate => Coenzyme A + LPA(i-13:0/0:0); catalysed by Glycerol-3-phosphate acyltransferase 1, mitochondrial (GPAM)
3. LPA(i-13:0/0:0) + Anteisoheneicosanoyl-CoA => Coenzyme A + PA(i-13:0/a-21:0); catalysed by 1-acyl-sn-glycerol-3-phosphate acyltransferase epsilon (AGPAT5)
4. Cytidine triphosphate + PA(i-13:0/a-21:0) => Pyrophosphate + CDP-DG(i-13:0/a-21:0); catalysed by Phosphatidate cytidylyltransferase 2 (CDS2); EC 2.7.7.41
5. CDP-DG(i-13:0/a-21:0) + Glycerol 3-phosphate => Cytidine monophosphate + PGP(i-13:0/a-21:0); catalysed by CDP-diacylglycerol--glycerol-3-phosphate 3-phosphatidyltransferase, mitochondrial (PGS1); EC 2.7.8.5
6. PGP(i-13:0/a-21:0) + Water => PG(i-13:0/a-21:0) + Phosphate; catalysed by Phosphatidylglycerophosphatase and protein-tyrosine phosphatase 1 (PTPMT1)
7. PG(i-13:0/a-21:0) + CDP-DG(a-13:0/i-17:0) => Cytidine monophosphate + CL(i-13:0/a-21:0/a-13:0/i-17:0); catalysed by Cardiolipin synthase (CRLS1)

Linked pathways
Glycolysis via Dihydroxyacetone phosphate

References
PMID 16678169, PMID 21173190, PMID 22409430, PMID 18238778, PMID 16460752, PMID 24549054, PMID 7772607, PMID 14702039, PMID 17974005